Starch and sucrose metabolism in Salmonella enterica subsp enterica serovar Enteritidis str 648904 3 6
Subsystem of AGORA2 Salmonella enterica subsp enterica serovar Enteritidis str 648904 3 6, a genome-scale metabolic model of Salmonella enterica subsp enterica serovar Enteritidis str 648904 3 6, version 2.01. It holds 23 reactions and 26 genes.

1. Amylomaltase (maltotriose), EC 2.4.1.25
   Maltose + maltotriose -> D-glucose + Maltotetraose  (cytosol)
   Genes: SEEE0436_RS46660

2. beta-glucosidase (methyl-alpha-D-glucoside), EC 3.2.1.21
   H2O + alpha-Methyl-D-glucoside <-> D-glucose + methanol  (cytosol)
   Genes: SEEE0436_RS42000 or WP_000871548.1

3. beta-glucosidase, EC 3.2.1.21
   H2O + beta-Methylglucoside <-> D-glucose + methanol  (cytosol)
   Genes: WP_000871548.1 or SEEE0436_RS42000

4. Sucrose:sucrose 1F-beta-D-fructosyltransferase
   2 Sucrose <-> 1F-beta-D-Fructosylsucrose + D-glucose  (cytosol)
   Genes: SEEE0436_RS31900 or WP_000191404.1

5. Amylomaltase (maltotetraose), EC 2.4.1.25
   Maltose + Maltotetraose -> D-glucose + maltopentaose  (cytosol)
   Genes: SEEE0436_RS46660

6. Amylomaltase (maltopentaose), EC 2.4.1.25
   Maltose + maltopentaose -> D-glucose + Maltohexaose  (cytosol)
   Genes: SEEE0436_RS46660

7. Amylomaltase (maltohexaose), EC 2.4.1.25
   Maltose + Maltohexaose -> D-glucose + maltoheptaose  (cytosol)
   Genes: SEEE0436_RS46660

8. Maltodextrin phosphorylase (maltoheptaose), EC 2.4.1.1
   maltoheptaose + phosphate <-> D-Glucose 1-phosphate + Maltohexaose  (cytosol)
   Genes: WP_000082262.1 or SEEE0436_RS46655

9. 3 phospho D glyceroyl phosphate alpha D glucose 1 phosphate 6 phosphotransferase
   3-Phospho-D-glyceroyl phosphate + D-Glucose 1-phosphate <-> 3-Phospho-D-glycerate + Alpha-D-Glucose 1,6-bisphosphate  (cytosol)
   Genes: SEEE0436_RS31440

10. Glucose-1-phosphate cytidylyltransferase (EC 2.7.7.33)
   CTP + D-Glucose 1-phosphate + H+ <-> CDPglucose + Diphosphate  (cytosol)
   Genes: WP_000648783.1 or SEEE0436_RS28580

11. Maltodextrin phosphorylase (maltopentaose), EC 2.4.1.1
   maltopentaose + phosphate <-> D-Glucose 1-phosphate + Maltotetraose  (cytosol)
   Genes: SEEE0436_RS46655 or WP_000082262.1

12. Maltodextrin phosphorylase (maltohexaose), EC 2.4.1.1
   Maltohexaose + phosphate <-> D-Glucose 1-phosphate + maltopentaose  (cytosol)
   Genes: WP_000082262.1 or SEEE0436_RS46655

13. 1,4-beta-D-Glucan glucohydrolase, EC 3.2.1.21
   cellobiose + H2O -> 2 D-glucose  (cytosol)
   Genes: SEEE0436_RS42000 or WP_000871548.1

14. glycogen synthase (ADPGlc), EC 2.4.1.21
   ADP alpha-D-glucoside(2-) -> ADP + Glycogen + H+  (cytosol)
   Genes: SEEE0436_RS46555

15. glycogen phosphorylase
   Glycogen + phosphate -> D-Glucose 1-phosphate  (cytosol)
   Genes: (SEEE0436_RS46655 or WP_000082262.1) or (WP_000993424.1 or SEEE0436_RS46560)

16. Alpha-Glucosidase, EC 3.2.1.20
   H2O + Maltose -> 2 D-glucose  (cytosol)
   Genes: WP_001087039.1 or SEEE0436_RS34620

17. maltose-6-phosphate hydrolase, EC 3.2.1.122
   H2O + Maltose 6-phosphate -> D-Glucose 6-phosphate + D-glucose  (cytosol)

18. alpha,alpha-trehalose-phosphate synthase (UDP-forming), EC 2.4.1.15
   D-Glucose 6-phosphate + UDPglucose -> H+ + alpha,alpha-Trehalose 6-phosphate + UDP  (cytosol)
   Genes: SEEE0436_RS32690

19. trehalose-6-phosphate hydrolase, EC 3.2.1.93
   H2O + alpha,alpha-Trehalose 6-phosphate -> D-Glucose 6-phosphate + D-glucose  (cytosol)
   Genes: SEEE0436_RS36975

20. trehalose-phosphatase, EC 3.1.3.12
   H2O + alpha,alpha-Trehalose 6-phosphate -> phosphate + Trehalose  (cytosol)
   Genes: SEEE0436_RS32695

21. Alpha, Alpha-Trehalase, EC 3.2.1.28
   H2O + Trehalose -> 2 D-glucose  (cytosol)
   Genes: (SEEE0436_RS26840 or WP_000612838.1 or WP_000934257.1) or SEEE0436_RS46225

22. maltose O-acetyltransferase, EC 2.3.1.79
   Acetyl-CoA + Maltose <-> Acetyl-maltose + CoA  (cytosol)
   Genes: WP_001278793.1 or SEEE0436_RS29590

23. UDPglucose Pyrophosphohydrolase, EC 3.6.1.45, 3.6.1.8, 3.6.1.9
   H2O + UDPglucose -> D-Glucose 1-phosphate + 2 H+ + UMP  (cytosol)
   Genes: SEEE0436_RS48280 or SEEE0436_RS26610